One subsystem of Path2Models BMID000000141919, a genome-scale metabolic model of Ralstonia pickettii (strain 12J): 2 reactions and 3 genes.
The model assigns no subsystems; reactions are grouped by the KEGG pathway of their KEGG reaction, so a group may be only a fragment of its pathway. Arrows are two-way because the pipeline did not curate directions.

1. Plasmenylethanolamine ethanolamine phosphohydrolase, EC 3.1.4.3
   H(+) + phosphoethanolamine + 1-O-(alk-1-enyl)-2-O-acylglycerol ⇌ 1-(alk-1-enyl)-2-acyl-sn-glycero-3-phosphoethanolamine + H2O  (intracellular)
   Genes: Rpic_0175 or Rpic_3050 or Rpic_4613
   KEGG R07381

2. R07384, EC 2.7.8.1
   H(+) + 1-(alk-1-enyl)-2-acyl-sn-glycero-3-phosphoethanolamine + CMP ⇌ 1-O-(alk-1-enyl)-2-O-acylglycerol + CDP-ethanolamine(1-)  (intracellular)
   Genes: Rpic_0175 or Rpic_3050 or Rpic_4613
   KEGG R07384

Genes: Rpic_0175, Rpic_3050, Rpic_4613

Subsystem: Ether lipid metabolism